One subsystem of bg11-EX_photon_e:95.61-control_28Context_Model (extrevaro/e-merlin), a genome-scale metabolic model of an organism or community that the file does not name: 6 reactions and 10 genes.
The model file names no subsystems; reactions are grouped by the subsystem or pathway that their identifiers have in BiGG, VMH, KEGG or MetaCyc, so a group may be only a fragment of its pathway.

1. Glutaminase, EC 1.4.1.13, 1.4.7.1, 3.5.1.2
   H2O + L-Glutamine -> L-Glutamate + Ammonium  (cytosol)
   Genes: SGL_RS09060

2. Glutamate Decarboxylase, EC 4.1.1.15
   H+ + L-Glutamate -> CO2 + 4-Aminobutanoate  (cytosol)
   Genes: SGL_RS04385

3. Glutamate dehydrogenase (NADP), EC 1.4.1.13, 1.4.1.3, 1.4.1.4
   H2O + NADP+ + L-Glutamate <-> H+ + NADPH + 2-Oxoglutarate + Ammonium  (cytosol)
   Genes: SGL_RS16330

4. Glutamate synthase  NADH2, EC 1.4.1.14
   H+ + NADH + 2-Oxoglutarate + L-Glutamine -> NAD+ + 2 L-Glutamate  (cytosol)
   Genes: SGL_RS02895 and SGL_RS04160

5. Glutamine synthetase, EC 6.3.1.2
   ATP C10H12N5O13P3 + L-Glutamate + Ammonium -> ADP C10H12N5O10P2 + H+ + Phosphate + L-Glutamine  (cytosol)
   Genes: SGL_RS04340 or SGL_RS11925

6. Glutamyl-tRNA(Gln) amidotransferase, EC 6.3.5.7
   H2O + ATP C10H12N5O13P3 + L-Glutamine + L-Glutamyl-tRNA(Gln) -> ADP C10H12N5O10P2 + H+ + Phosphate + L-Glutamate + L-Glutaminyl-tRNA(Gln)  (cytosol)
   Genes: SGL_RS07160 and SGL_RS10865 and SGL_RS16515

Subsystem: Glutamate metabolism